AGORA2 Staphylococcus aureus subsp aureus NN50: Aminosugar metabolism
Organism: Staphylococcus aureus subsp aureus NN50
13 reactions and 16 genes.

1. N-Acetylneuraminate lyase (ACNML), EC 4.1.3.3
   N-acetylneuraminate → N-acetyl-D-mannosamine + Pyruvate  (cytosol)
   Genes: NN50_RS05300

2. N-Acetyl-D-Mannosamine Kinase (AMANK), EC 2.7.1.60
   N-acetyl-D-mannosamine + ATP → N-acetyl-D-mannosamine 6-phosphate(2-) + ADP + H+  (cytosol)
   Genes: NN50_RS05295

3. N-acetylmannosamine 6-phosphate epimerase (AMANAPEr), EC 5.1.3.9
   N-acetyl-D-mannosamine 6-phosphate(2-) ⇌ N-acetyl-D-glucosamine 6-phosphate(2-)  (cytosol)
   Genes: NN50_RS05285

4. N-Acetylglucosamine-6-Phosphate Deacetylase (AGDC), EC 3.5.1.25
   N-acetyl-D-glucosamine 6-phosphate(2-) + H2O → Acetate + D-Glucosamine 6-phosphate  (cytosol)
   Genes: NN50_RS07175

5. Glucosamine-6-Phosphate Deaminase (G6PDA), EC 3.5.99.6
   D-Glucosamine 6-phosphate + H2O → D-Fructose 6-phosphate + Ammonium  (cytosol)
   Genes: NN50_RS07580

6. Glutamine-Fructose-6-Phosphate Transaminase (GF6PTA), EC 2.6.1.16
   D-Fructose 6-phosphate + L-glutamine → D-Glucosamine 6-phosphate + L-glutamate  (cytosol)
   Genes: 1112349.3.417.peg

7. UDP-N-acetyl-D-glucosamine 2-epimerase (Hydrolysis) (UAG2EMA), EC 3.2.1.183, 5.1.3.14, 5.1.3.7
   H2O + UDP-N-acetyl-alpha-D-glucosamine(2-) ⇌ N-acetyl-D-mannosamine + H+ + UDP  (cytosol)
   Genes: NN50_RS02020 or NN50_RS06125 or NN50_RS06080

8. UDP-N-Acetylglucosamine Diphosphorylase (UAGDP), EC 2.7.7.23
   N-Acetyl-D-glucosamine 1-phosphate + H+ + UTP → Diphosphate + UDP-N-acetyl-alpha-D-glucosamine(2-)  (cytosol)
   Genes: 1112349.3.2651_5_4.peg

9. UDP-N-acetylglucosamine 2-epimerase (UAG2E), EC 5.1.3.14
   UDP-N-acetyl-alpha-D-glucosamine(2-) ⇌ UDP-N-acetyl-D-mannosamine  (cytosol)
   Genes: NN50_RS02020 or NN50_RS06080 or NN50_RS06125

10. beta-1,4-N-acetylmannosaminyltransferase (UACMAMAT), EC 2.4.1.187
   UDP-N-acetyl-D-mannosamine + Undecaprenyl diphospho N-acetyl-glucosamine ⇌ N-Acetyl-beta-D-mannosaminyl-1,4-N-acetyl-D- glucosaminyldiphosphoundecaprenol + H+ + UDP  (cytosol)
   Genes: NN50_RS07520

11. UDP-N-acetyl-D-mannosamine oxidoreductase (UACMAMO), EC 1.1.1.336
   H2O + 2 NAD+ + UDP-N-acetyl-D-mannosamine → 3 H+ + 2 NADH + UDP-N-acetyl-D-mannosaminouronate  (cytosol)
   Genes: NN50_RS06085

12. UDP-N-Acetylglucosamine 4-Epimerase (UAG4E), EC 5.1.3.7
   UDP-N-acetyl-alpha-D-glucosamine(2-) ⇌ UDP-N-acetyl-D-galactosamine(2-)  (cytosol)
   Genes: NN50_RS11825 or NN50_RS06090

13. UDP-N-acetylglucosamine 1-carboxyvinyltransferase (EC 2.5.1.7) (UAGCVT_r)
   Phosphoenolpyruvate + UDP-N-acetyl-alpha-D-glucosamine(2-) ⇌ phosphate + UDP-N-acetyl-3-O-(1-carboxyvinyl)-D-glucosamine  (cytosol)
   Genes: NN50_RS02085 or NN50_RS01960